Pathway: Butanoate metabolism - Escherichia coli K-12 BW2952
KEGG pathway ebw00650
Organism: Escherichia coli K-12 BW2952 (Prokaryotes > Bacteria > Enterobacteria > Escherichia)
The steps and any description are KEGG's general ones. This genome's genes are matched to them by orthology.
Class: Metabolism > Carbohydrate metabolism

[GABA (gamma-Aminobutyrate) shunt (module M00027, complete in this genome)]
Step 1: L-Glutamate => 4-Aminobutanoate. L-Glutamate <=> 4-Aminobutanoate + CO2 (R00261, EC 4.1.1.15). Catalysed by glutamate decarboxylase: gadB (BWG_1314), gadA (BWG_3206).
Step 2: 4-Aminobutanoate <=> Succinate semialdehyde. 4-Aminobutanoate + 2-Oxoglutarate <=> Succinate semialdehyde + L-Glutamate (R01648, EC 2.6.1.19). Catalysed by 4-aminobutyrate aminotransferase: puuE (BWG_1134); 4-aminobutyrate aminotransferase / (S)-3-amino-2-methylpropionate transaminase / 5-aminovalerate transaminase: gabT (BWG_2405).
Step 3: Succinate semialdehyde => Succinate. Succinate semialdehyde + NAD+ + H2O <=> Succinate + NADH + H+ (R00713, EC 1.2.1.16, 1.2.1.24). Catalysed by succinate-semialdehyde dehydrogenase / glutarate-semialdehyde dehydrogenase: gabD (BWG_2404); succinate-semialdehyde dehydrogenase: sad (BWG_1344). Alternatively: Succinate semialdehyde + NADP+ + H2O <=> Succinate + NADPH + H+ (R00714, EC 1.2.1.16, 1.2.1.79). Catalysed by succinate-semialdehyde dehydrogenase / glutarate-semialdehyde dehydrogenase: gabD; succinate-semialdehyde dehydrogenase: sad.

[Further reactions]
  Acetyl-CoA <=> Acetoacetyl-CoA. 2 Acetyl-CoA <=> CoA + Acetoacetyl-CoA (R00238, EC 2.3.1.9). Catalysed by acetyl-CoA C-acetyltransferase: yqeF (BWG_2580), atoB (BWG_1998).
  Acetoacetyl-CoA <=> Acetoacetate. Acetoacetyl-CoA + Acetate <=> Acetoacetate + Acetyl-CoA (R01359, EC 2.8.3.8). Catalysed by acetate CoA/acetoacetate CoA-transferase alpha subunit: atoD (BWG_1995); acetate CoA/acetoacetate CoA-transferase beta subunit: atoA (BWG_1996); acetate CoA-transferase: ydiF (BWG_1508).
  Succinate <=> Fumarate. Quinone + Succinate <=> Hydroquinone + Fumarate (R02164, EC 1.3.5.1). Catalysed by succinate dehydrogenase flavoprotein subunit: sdhA (BWG_0582); succinate dehydrogenase iron-sulfur subunit: sdhB (BWG_0583); succinate dehydrogenase cytochrome b subunit: sdhC (BWG_0580); succinate dehydrogenase membrane anchor subunit: sdhD (BWG_0581); succinate dehydrogenase flavoprotein subunit: frdA (BWG_3869); succinate dehydrogenase iron-sulfur subunit: frdB (BWG_3868); succinate dehydrogenase subunit C: frdC (BWG_3867); succinate dehydrogenase subunit D: frdD (BWG_3866).
  (R)-Malate <=> Pyruvate. (R)-Malate + NAD+ <=> Pyruvate + CO2 + NADH + H+ (R00215, EC 1.1.1.83). Catalysed by tartrate dehydrogenase/decarboxylase / D-malate dehydrogenase: yeaU (BWG_1613).
  Pyruvate => Acetyl-CoA. Acetyl-CoA + Formate <=> CoA + Pyruvate (R00212, EC 2.3.1.54). Catalysed by formate C-acetyltransferase: pflB (BWG_0755), tdcE (BWG_2822).
  Pyruvate => (S)-2-Acetolactate. (S)-2-Acetolactate + CO2 <=> 2 Pyruvate (R00226, EC 2.2.1.6). Catalysed by acetolactate synthase I/II/III large subunit: ilvI (BWG_0073), ilvB (BWG_3362); acetolactate synthase I/III small subunit: ilvH (BWG_0074), ilvN (BWG_3361); acetolactate synthase II small subunit: ilvM (BWG_3454).
  Pyruvate => Acetyl-CoA. 2 Reduced ferredoxin + Acetyl-CoA + CO2 + 2 H+ <=> 2 Oxidized ferredoxin + Pyruvate + CoA (R01196, EC 1.2.7.1). Catalysed by pyruvate-ferredoxin/flavodoxin oxidoreductase: ydbK (BWG_1206).
  Butanal => Butanoyl-CoA. Butanal + CoA + NAD+ <=> Butanoyl-CoA + NADH + H+ (R01172, EC 1.2.1.10). Catalysed by acetaldehyde dehydrogenase / alcohol dehydrogenase: adhE (BWG_1066); acetaldehyde dehydrogenase: mhpF (BWG_0240).
  Butanoyl-CoA <=> Butanoic acid. Butanoyl-CoA + Acetate <=> Butanoic acid + Acetyl-CoA (R01179, EC 2.8.3.8). Catalysed by acetate CoA/acetoacetate CoA-transferase alpha subunit: atoD; acetate CoA/acetoacetate CoA-transferase beta subunit: atoA; acetate CoA-transferase: ydiF.
  Crotonoyl-CoA <=> (S)-3-Hydroxybutanoyl-CoA. (S)-3-Hydroxybutanoyl-CoA <=> Crotonoyl-CoA + H2O (R03026, EC 4.2.1.17). Catalysed by enoyl-CoA hydratase: paaF (BWG_1222); 3-hydroxyacyl-CoA dehydrogenase / enoyl-CoA hydratase / 3-hydroxybutyryl-CoA epimerase: fadJ (BWG_2113); 3-hydroxyacyl-CoA dehydrogenase / enoyl-CoA hydratase / 3-hydroxybutyryl-CoA epimerase / enoyl-CoA isomerase: fadB (BWG_3522).
  (S)-3-Hydroxybutanoyl-CoA <=> Acetoacetyl-CoA. (S)-3-Hydroxybutanoyl-CoA + NAD+ <=> Acetoacetyl-CoA + NADH + H+ (R01975, EC 1.1.1.35). Catalysed by 3-hydroxyacyl-CoA dehydrogenase / enoyl-CoA hydratase / 3-hydroxybutyryl-CoA epimerase: fadJ; 3-hydroxyacyl-CoA dehydrogenase / enoyl-CoA hydratase / 3-hydroxybutyryl-CoA epimerase / enoyl-CoA isomerase: fadB.
  (S)-3-Hydroxybutanoyl-CoA <=> Acetoacetyl-CoA. (S)-3-Hydroxybutanoyl-CoA + NADP+ <=> Acetoacetyl-CoA + NADPH + H+ (R01976, EC 1.1.1.157). Catalysed by 3-hydroxybutyryl-CoA dehydrogenase: paaH (BWG_1224).
  (S)-3-Hydroxybutanoyl-CoA <=> (R)-3-Hydroxybutanoyl-CoA (R03276, EC 5.1.2.3). Catalysed by 3-hydroxyacyl-CoA dehydrogenase / enoyl-CoA hydratase / 3-hydroxybutyryl-CoA epimerase: fadJ; 3-hydroxyacyl-CoA dehydrogenase / enoyl-CoA hydratase / 3-hydroxybutyryl-CoA epimerase / enoyl-CoA isomerase: fadB.
  4-Hydroxybutanoic acid <=> Succinate semialdehyde. 4-Hydroxybutanoic acid + NAD+ <=> Succinate semialdehyde + NADH + H+ (R01644, EC 1.1.1.61). Catalysed by 4-hydroxybutyrate dehydrogenase / sulfolactaldehyde 3-reductase: yihU (BWG_3552).

[Compounds on the reference map, across all species]
Pyruvate; Acetyl-CoA; L-Glutamate; 2-Oxoglutarate; Succinate; Succinyl-CoA; Fumarate; Methanol; Butanoyl-CoA; Acetoacetate; Acetone; Succinate semialdehyde; Butanoic acid; Acetoacetyl-CoA; 4-Aminobutanoate; (S)-3-Hydroxy-3-methylglutaryl-CoA; (R)-Malate; Diacetyl; (R)-Acetoin; Crotonoyl-CoA; 4-Hydroxybutanoic acid; (R)-3-Hydroxybutanoate; (S)-3-Hydroxybutanoyl-CoA; Maleic acid; Butanal; (S)-Acetoin; Propan-2-ol; Vinylacetyl-CoA; Glutaconyl-1-CoA; Butanoylphosphate; 2-Hydroxyglutarate; (R,R)-Butane-2,3-diol; (S,S)-Butane-2,3-diol; 2-Hydroxyglutaryl-CoA; (R)-3-Hydroxybutanoyl-CoA; (R)-3-((R)-3-Hydroxybutanoyloxy)butanoate; (S)-2-Acetolactate; 1-Butanol; Poly-beta-hydroxybutyrate; 3-Butynoate; 3-Butyn-1-al; 3-Butyn-1-ol; 4-Hydroxybutyryl-CoA; Methyl acetate; meso-2,3-Butanediol; Propane; Butane

[Modules complete in this genome]
  GABA (gamma-Aminobutyrate) shunt (M00027)

[Related pathways]
  Glycolysis / Gluconeogenesis; Citrate cycle (TCA cycle); Alanine, aspartate and glutamate metabolism; Arginine and proline metabolism; Pyruvate metabolism; Vitamin B6 metabolism
